One subsystem of C_scindens_ATCC35704 (cumbof/muODE), a genome-scale metabolic model of an organism or community that the file does not name: 3 reactions and 11 genes.

1. L-fucose aldose-ketose-isomerase, EC 5.3.1.25
   L-Fucose <=> L-Fuculose  (cytosol)
   Genes: CP036170_1_1912
   KEGG R03163; MetaNetX MNXR107994

2. ATP:L-fuculose 1-phosphotransferase, EC 2.7.1.51
   ATP + L-Fuculose => H+ + ADP + L-Fuculose1-phosphate  (cytosol)
   Genes: CP036170_1_1629 or CP036170_1_645 or CP036170_1_649 or CP036170_1_651 or CP036170_1_743 or CP036170_1_744
   KEGG R03241; MetaNetX MNXR99469

3. L-Fuculose-1-phosphate lactaldehyde-lyase, EC 4.1.2.17
   L-Fuculose1-phosphate <=> Glycerone-phosphate + L-Lactaldehyde  (cytosol)
   Genes: CP036170_1_2181 or CP036170_1_648 or CP036170_1_723 or CP036170_1_742
   KEGG R02262; MetaNetX MNXR99470

Subsystem: fucose degradation